Metabolic pathways - Chenggangzhangella methanolivorans (part 1 of 5)
KEGG pathway cmet01100
Organism: Chenggangzhangella methanolivorans (Prokaryotes > Bacteria > Alphaproteobacteria > Chenggangzhangella)
The steps and any description are KEGG's general ones. This genome's genes are matched to them by orthology.
Only part of this genome's gene assignments is listed here.
Class: Pathway map

Adenine ribonucleotide degradation, AMP => Urate (module M00958, complete in this genome):
1. AMP <=> IMP. Reaction R00181.
2. IMP <=> Inosine. IMP + H2O <=> Inosine + Orthophosphate (R01126, EC 3.1.3.5). Catalysed by 5'/3'-nucleotidase: surE (K6K41_25830).
3. From the substrate of step 1: AMP <=> Adenosine. AMP + H2O <=> Adenosine + Orthophosphate (R00183, EC 3.1.3.5). Catalysed by 5'/3'-nucleotidase: surE.
4. Adenosine <=> Inosine. Adenosine + H2O <=> Inosine + Ammonia (R01560, EC 3.5.4.4). Catalysed by purine-nucleoside/S-methyl-5'-thioadenosine phosphorylase / adenosine deaminase: pgeF (K6K41_07510).
5. Inosine <=> Hypoxanthine. Inosine + Orthophosphate <=> Hypoxanthine + alpha-D-Ribose 1-phosphate (R01863, EC 2.4.2.1). Catalysed by purine-nucleoside/S-methyl-5'-thioadenosine phosphorylase / adenosine deaminase: pgeF.
6. Hypoxanthine <=> Xanthine. Hypoxanthine + NAD+ + H2O <=> Xanthine + NADH + H+ (R01768, EC 1.17.1.4). Catalysed by xanthine dehydrogenase YagR molybdenum-binding subunit: K6K41_06035; xanthine dehydrogenase YagS FAD-binding subunit: K6K41_06040; xanthine dehydrogenase YagT iron-sulfur-binding subunit: K6K41_06045, K6K41_19690, K6K41_27550.
7. Xanthine <=> Urate. Xanthine + NAD+ + H2O <=> Urate + NADH + H+ (R02103, EC 1.17.1.4). Catalysed by xanthine dehydrogenase YagR molybdenum-binding subunit: K6K41_06035; xanthine dehydrogenase YagS FAD-binding subunit: K6K41_06040; xanthine dehydrogenase YagT iron-sulfur-binding subunit: K6K41_06045, K6K41_19690, K6K41_27550.

Guanine ribonucleotide biosynthesis, IMP => GDP,GTP (module M00050, complete in this genome):
1. IMP <=> Xanthosine 5'-phosphate. IMP + NAD+ + H2O <=> Xanthosine 5'-phosphate + NADH + H+ (R01130, EC 1.1.1.205). Catalysed by IMP dehydrogenase: guaB (K6K41_23700).
2. Xanthosine 5'-phosphate <=> GMP. ATP + Xanthosine 5'-phosphate + Ammonia <=> AMP + Diphosphate + GMP (R01230, EC 6.3.5.2). Catalysed by GMP synthase (glutamine-hydrolysing): guaA (K6K41_23730). Alternatively: ATP + Xanthosine 5'-phosphate + L-Glutamine + H2O <=> AMP + Diphosphate + GMP + L-Glutamate (R01231, EC 6.3.5.2). Catalysed by GMP synthase (glutamine-hydrolysing): guaA.
3. GMP <=> GDP. ATP + GMP <=> ADP + GDP (R00332, EC 2.7.4.8). Catalysed by guanylate kinase: gmk (K6K41_23985).
4. GDP <=> GTP. ATP + GDP <=> ADP + GTP (R00330, EC 2.7.4.6). Catalysed by nucleoside-diphosphate kinase: ndk (K6K41_26385).

Pentose phosphate pathway, oxidative phase, glucose-6P => ribulose-5P (module M00006, complete in this genome):
1. beta-D-Glucose 6-phosphate <=> D-Glucono-1,5-lactone 6-phosphate. beta-D-Glucose 6-phosphate + NADP+ <=> D-Glucono-1,5-lactone 6-phosphate + NADPH + H+ (R02736, EC 1.1.1.363, 1.1.1.49). Catalysed by glucose-6-phosphate 1-dehydrogenase: zwf (K6K41_23235). Alternatively: beta-D-Glucose 6-phosphate + NAD+ <=> D-Glucono-1,5-lactone 6-phosphate + NADH + H+ (R10907, EC 1.1.1.363). Catalysed by glucose-6-phosphate 1-dehydrogenase: zwf.
2. D-Glucono-1,5-lactone 6-phosphate <=> 6-Phospho-D-gluconate. D-Glucono-1,5-lactone 6-phosphate + H2O <=> 6-Phospho-D-gluconate (R02035, EC 3.1.1.31). Catalysed by 6-phosphogluconolactonase: pgl (K6K41_23230).
3. 6-Phospho-D-gluconate <=> D-Ribulose 5-phosphate. 6-Phospho-D-gluconate + NADP+ <=> D-Ribulose 5-phosphate + CO2 + NADPH + H+ (R01528, EC 1.1.1.44). Catalysed by 6-phosphogluconate dehydrogenase: gnd (K6K41_25385). Alternatively: 6-Phospho-D-gluconate + NAD+ <=> D-Ribulose 5-phosphate + CO2 + NADH + H+ (R10221, EC 1.1.1.343). Catalysed by 6-phosphogluconate dehydrogenase: gnd.

Adenine ribonucleotide biosynthesis, IMP => ADP,ATP (module M00049, complete in this genome):
1. IMP <=> N6-(1,2-Dicarboxyethyl)-AMP. GTP + IMP + L-Aspartate <=> GDP + Orthophosphate + N6-(1,2-Dicarboxyethyl)-AMP (R01135, EC 6.3.4.4). Catalysed by adenylosuccinate synthase: K6K41_14975.
2. N6-(1,2-Dicarboxyethyl)-AMP <=> AMP. N6-(1,2-Dicarboxyethyl)-AMP <=> Fumarate + AMP (R01083, EC 4.3.2.2). Catalysed by adenylosuccinate lyase: purB (K6K41_20905).
3. AMP <=> ADP. ATP + AMP <=> 2 ADP (R00127, EC 2.7.4.3). Catalysed by adenylate kinase: K6K41_01220.
4. ADP <=> ATP. ATP + NDP <=> ADP + Nucleoside triphosphate (R00331, EC 2.7.4.6). Catalysed by nucleoside-diphosphate kinase: ndk.

Entner-Doudoroff pathway, glucose-6P => glyceraldehyde-3P + pyruvate (module M00008, complete in this genome):
1. beta-D-Glucose 6-phosphate <=> D-Glucono-1,5-lactone 6-phosphate. Reaction R02736 (zwf), as in step 1 of module M00006.
2. D-Glucono-1,5-lactone 6-phosphate <=> 6-Phospho-D-gluconate. Reaction R02035 (pgl), as in step 2 of module M00006.
3. 6-Phospho-D-gluconate <=> 2-Dehydro-3-deoxy-6-phospho-D-gluconate. 6-Phospho-D-gluconate <=> 2-Dehydro-3-deoxy-6-phospho-D-gluconate + H2O (R02036, EC 4.2.1.12). Catalysed by phosphogluconate dehydratase: edd (K6K41_23220).
4. 2-Dehydro-3-deoxy-6-phospho-D-gluconate <=> D-Glyceraldehyde 3-phosphate + Pyruvate (R05605, EC 4.1.2.14). Catalysed by 2-dehydro-3-deoxyphosphogluconate aldolase / (4S)-4-hydroxy-2-oxoglutarate aldolase: eda (K6K41_11145).

Serine biosynthesis, glycerate-3P => serine (module M00020, complete in this genome):
1. 3-Phospho-D-glycerate <=> 3-Phosphonooxypyruvate. 3-Phospho-D-glycerate + NAD+ <=> 3-Phosphonooxypyruvate + NADH + H+ (R01513, EC 1.1.1.95). Catalysed by D-3-phosphoglycerate dehydrogenase / 2-oxoglutarate reductase: serA (K6K41_02025).
2. 3-Phosphonooxypyruvate <=> O-Phospho-L-serine. O-Phospho-L-serine + 2-Oxoglutarate <=> 3-Phosphonooxypyruvate + L-Glutamate (R04173, EC 2.6.1.52). Catalysed by phosphoserine aminotransferase: K6K41_20955.
3. O-Phospho-L-serine <=> L-Serine. O-Phospho-L-serine + H2O <=> L-Serine + Orthophosphate (R00582, EC 3.1.3.3). Catalysed by phosphoserine phosphatase: serB (K6K41_04155).

UDP-Glc biosynthesis, Glc => UDP-Glc (module M00549, complete in this genome):
1. alpha-D-Glucose <=> alpha-D-Glucose 6-phosphate. ATP + alpha-D-Glucose <=> ADP + alpha-D-Glucose 6-phosphate (R01786, EC 2.7.1.2). Catalysed by glucokinase: glk (K6K41_16745).
2. alpha-D-Glucose 6-phosphate <=> D-Glucose 1-phosphate. D-Glucose 1-phosphate <=> alpha-D-Glucose 6-phosphate (R00959, EC 5.4.2.2). Catalysed by phosphoglucomutase: pgm (K6K41_11970); phosphomannomutase / phosphoglucomutase: K6K41_24105.
3. D-Glucose 1-phosphate <=> UDP-glucose. UTP + D-Glucose 1-phosphate <=> Diphosphate + UDP-glucose (R00289, EC 2.7.7.9). Catalysed by UTP--glucose-1-phosphate uridylyltransferase: K6K41_06590.

Assimilatory nitrate reduction, nitrate => ammonia (module M00531, complete in this genome):
1. Nitrate <=> Nitrite. Reaction R00791 or R00794 or R00796 or R00798.
2. Nitrite <=> Ammonia. Ammonia + 2 H2O + 6 Oxidized ferredoxin <=> Nitrite + 6 Reduced ferredoxin + 6 H+ (R00790, EC 1.7.7.1). Catalysed by ferredoxin-nitrite reductase: K6K41_16995. Alternatively: Ammonia + 3 NAD+ + 2 H2O <=> Nitrite + 3 NADH + 3 H+ (R00787, EC 1.7.1.4). Catalysed by nitrite reductase [NAD(P)H] large subunit: K6K41_16990. Alternatively: Ammonia + 3 NADP+ + 2 H2O <=> Nitrite + 3 NADPH + 3 H+ (R00789, EC 1.7.1.4). Catalysed by nitrite reductase [NAD(P)H] large subunit: K6K41_16990.

Phosphatidylcholine (PC) biosynthesis, PE => PC (module M00091, complete in this genome):
1. Phosphatidylethanolamine <=> Phosphatidyl-N-methylethanolamine. S-Adenosyl-L-methionine + Phosphatidylethanolamine <=> S-Adenosyl-L-homocysteine + Phosphatidyl-N-methylethanolamine (R02056, EC 2.1.1.17). Catalysed by phosphatidylethanolamine/phosphatidyl-N-methylethanolamine N-methyltransferase: K6K41_06890, K6K41_14240, K6K41_21075.
2. Phosphatidyl-N-methylethanolamine <=> Phosphatidyl-N-dimethylethanolamine. S-Adenosyl-L-methionine + Phosphatidyl-N-methylethanolamine <=> S-Adenosyl-L-homocysteine + Phosphatidyl-N-dimethylethanolamine (R03424, EC 2.1.1.71). Catalysed by phosphatidylethanolamine/phosphatidyl-N-methylethanolamine N-methyltransferase: K6K41_06890, K6K41_14240, K6K41_21075.
3. Phosphatidyl-N-dimethylethanolamine <=> Phosphatidylcholine. S-Adenosyl-L-methionine + Phosphatidyl-N-dimethylethanolamine <=> S-Adenosyl-L-homocysteine + Phosphatidylcholine (R01320, EC 2.1.1.71). Catalysed by phosphatidylethanolamine/phosphatidyl-N-methylethanolamine N-methyltransferase: K6K41_06890, K6K41_14240, K6K41_21075.

Cysteine biosynthesis, serine => cysteine (module M00021, complete in this genome):
1. L-Serine <=> O-Acetyl-L-serine. L-Serine + Acetyl-CoA <=> O-Acetyl-L-serine + CoA (R00586, EC 2.3.1.30). Catalysed by serine O-acetyltransferase: cysE (K6K41_23270).
2. O-Acetyl-L-serine + Hydrogen sulfide <=> L-Cysteine. O-Acetyl-L-serine + Hydrogen sulfide <=> L-Cysteine + Acetate (R00897, EC 2.5.1.47). Catalysed by cysteine synthase: K6K41_19100.

Glutathione biosynthesis, glutamate => glutathione (module M00118, complete in this genome):
1. L-Glutamate <=> gamma-L-Glutamyl-L-cysteine. ATP + L-Glutamate + L-Cysteine <=> ADP + Orthophosphate + gamma-L-Glutamyl-L-cysteine (R00894, EC 6.3.2.2). Catalysed by glutamate---cysteine ligase: K6K41_17515.
2. gamma-L-Glutamyl-L-cysteine <=> Glutathione. ATP + gamma-L-Glutamyl-L-cysteine + Glycine <=> ADP + Orthophosphate + Glutathione (R00497, EC 6.3.2.3). Catalysed by glutathione synthase: gshB (K6K41_11820).

Proline degradation, proline => glutamate (module M00970, complete in this genome):
1. L-Proline <=> (S)-1-Pyrroline-5-carboxylate. L-Proline + Quinone <=> (S)-1-Pyrroline-5-carboxylate + Hydroquinone (R01253, EC 1.5.5.2). Catalysed by RHH-type transcriptional regulator, proline utilization regulon repressor / proline dehydrogenase / delta 1-pyrroline-5-carboxylate dehydrogenase: putA (K6K41_13630).
2. (S)-1-Pyrroline-5-carboxylate <=> L-Glutamate 5-semialdehyde. L-Glutamate 5-semialdehyde <=> (S)-1-Pyrroline-5-carboxylate + H2O (R03314). Non-enzymatic.
3. L-Glutamate 5-semialdehyde <=> L-Glutamate. L-Glutamate 5-semialdehyde + NADP+ + H2O <=> L-Glutamate + NADPH + H+ (R13148, EC 1.2.1.88). Catalysed by RHH-type transcriptional regulator, proline utilization regulon repressor / proline dehydrogenase / delta 1-pyrroline-5-carboxylate dehydrogenase: putA.

UDP-GlcA/GalA biosynthesis, UDP-Glc => UDP-GlcA => UDP-GalA (module M00999, complete in this genome):
1. UDP-glucose <=> UDP-glucuronate. UDP-glucose + H2O + 2 NAD+ <=> UDP-glucuronate + 2 NADH + 2 H+ (R00286, EC 1.1.1.22). Catalysed by UDPglucose 6-dehydrogenase: K6K41_24110.
2. UDP-glucuronate <=> UDP-D-galacturonate (R01385, EC 5.1.3.6). Catalysed by UDP-glucuronate 4-epimerase: K6K41_24125.

UDP-Galf biosynthesis, UDP-Glc => UDP-Galf (module M01004, complete in this genome):
1. UDP-glucose <=> UDP-alpha-D-galactose (R00291, EC 5.1.3.2). Catalysed by UDP-glucose 4-epimerase: galE (K6K41_05475), K6K41_07100, galE (K6K41_07725).
2. UDP-alpha-D-galactose <=> UDP-alpha-D-galactofuranose (R00505, EC 5.4.99.9). Catalysed by UDP-galactopyranose mutase: glf (K6K41_03730).

Ethylmalonyl pathway (module M00373, partly present):
1. Acetyl-CoA <=> Acetoacetyl-CoA. 2 Acetyl-CoA <=> CoA + Acetoacetyl-CoA (R00238, EC 2.3.1.9). Catalysed by acetyl-CoA C-acetyltransferase: K6K41_17695.
2. Acetoacetyl-CoA <=> (R)-3-Hydroxybutanoyl-CoA. (R)-3-Hydroxybutanoyl-CoA + NADP+ <=> Acetoacetyl-CoA + NADPH + H+ (R01977, EC 1.1.1.36). Catalysed by acetoacetyl-CoA reductase: phbB (K6K41_17690).
3. (R)-3-Hydroxybutanoyl-CoA <=> Crotonoyl-CoA. (R)-3-Hydroxybutanoyl-CoA <=> Crotonoyl-CoA + H2O (R03027, EC 4.2.1.55). Catalysed by 3-hydroxybutyryl-CoA dehydratase: K6K41_09035.
4. Crotonoyl-CoA <=> (2S)-Ethylmalonyl-CoA. (2S)-Ethylmalonyl-CoA + NADP+ <=> Crotonoyl-CoA + CO2 + NADPH + H+ (R09291, EC 1.3.1.85). Catalysed by crotonyl-CoA carboxylase/reductase: ccrA (K6K41_13855).
5. (2S)-Ethylmalonyl-CoA <=> (2R)-Ethylmalonyl-CoA (R09979, EC 5.1.99.1). Catalysed by methylmalonyl-CoA/ethylmalonyl-CoA epimerase: mce (K6K41_24810).
6. (2R)-Ethylmalonyl-CoA <=> (2S)-Methylsuccinyl-CoA. Reaction R09292.
7. (2S)-Methylsuccinyl-CoA <=> 2-Methylfumaryl-CoA. (2S)-Methylsuccinyl-CoA + Electron-transferring flavoprotein <=> 2-Methylfumaryl-CoA + Reduced electron-transferring flavoprotein (R09293, EC 1.3.8.12). Catalysed by (2S)-methylsuccinyl-CoA dehydrogenase: K6K41_15570.
8. 2-Methylfumaryl-CoA <=> L-erythro-3-Methylmalyl-CoA. L-erythro-3-Methylmalyl-CoA <=> 2-Methylfumaryl-CoA + H2O (R05076, EC 4.2.1.148). Catalysed by 2-methylfumaryl-CoA hydratase: K6K41_13785.
9. L-erythro-3-Methylmalyl-CoA <=> Propanoyl-CoA + Glyoxylate. Propanoyl-CoA + Glyoxylate <=> L-erythro-3-Methylmalyl-CoA (R00934, EC 4.1.3.24). Catalysed by malyl-CoA/(S)-citramalyl-CoA lyase: K6K41_15080, K6K41_22170.
10. Glyoxylate <=> L-Malyl-CoA. L-Malyl-CoA <=> Acetyl-CoA + Glyoxylate (R00473, EC 4.1.3.24). Catalysed by malyl-CoA/(S)-citramalyl-CoA lyase: K6K41_15080, K6K41_22170.
11. L-Malyl-CoA <=> (S)-Malate. Reaction R10612.
12. From the product of step 9: Propanoyl-CoA <=> (S)-Methylmalonyl-CoA. ATP + Propanoyl-CoA + HCO3- <=> ADP + Orthophosphate + (S)-Methylmalonyl-CoA (R01859, EC 6.4.1.3). Catalysed by propionyl-CoA carboxylase beta subunit: K6K41_01135.
13. (S)-Methylmalonyl-CoA <=> (R)-Methylmalonyl-CoA. (R)-Methylmalonyl-CoA <=> (S)-Methylmalonyl-CoA (R02765, EC 5.1.99.1). Catalysed by methylmalonyl-CoA/ethylmalonyl-CoA epimerase: mce.
14. (R)-Methylmalonyl-CoA <=> Succinyl-CoA (R00833, EC 5.4.99.2). Catalysed by methylmalonyl-CoA mutase: K6K41_04010, scpA (K6K41_04020).

Tetrahydrofolate biosynthesis, GTP => THF (module M00126, partly present):
1. GTP <=> Formamidopyrimidine nucleoside triphosphate. GTP + H2O <=> Formamidopyrimidine nucleoside triphosphate (R00428, EC 3.5.4.16). Catalysed by GTP cyclohydrolase IA: folE (K6K41_03410).
2. Formamidopyrimidine nucleoside triphosphate <=> 2,5-Diaminopyrimidine nucleoside triphosphate. Formamidopyrimidine nucleoside triphosphate + H2O <=> 2,5-Diaminopyrimidine nucleoside triphosphate + Formate (R05046, EC 3.5.4.16). Catalysed by GTP cyclohydrolase IA: folE.
3. 2,5-Diaminopyrimidine nucleoside triphosphate <=> 2,5-Diamino-6-(5'-triphosphoryl-3',4'-trihydroxy-2'-oxopentyl)-amino-4-oxopyrimidine (R05048, EC 3.5.4.16). Catalysed by GTP cyclohydrolase IA: folE.
4. 2,5-Diamino-6-(5'-triphosphoryl-3',4'-trihydroxy-2'-oxopentyl)-amino-4-oxopyrimidine <=> 7,8-Dihydroneopterin 3'-triphosphate. 7,8-Dihydroneopterin 3'-triphosphate + H2O <=> 2,5-Diamino-6-(5'-triphosphoryl-3',4'-trihydroxy-2'-oxopentyl)-amino-4-oxopyrimidine (R04639, EC 3.5.4.16). Catalysed by GTP cyclohydrolase IA: folE.
5. 7,8-Dihydroneopterin 3'-triphosphate <=> Dihydroneopterin phosphate. Reaction R04638.
6. Dihydroneopterin phosphate <=> 7,8-Dihydroneopterin. Reaction R04621.
* Alternative to steps 5-6: 7,8-Dihydroneopterin 3'-triphosphate <=> 7,8-Dihydroneopterin. 7,8-Dihydroneopterin 3'-triphosphate + 3 H2O <=> 7,8-Dihydroneopterin + 3 Orthophosphate (R04620, EC 3.1.3.1). Catalysed by alkaline phosphatase D: K6K41_03465.
7. 7,8-Dihydroneopterin <=> 6-(Hydroxymethyl)-7,8-dihydropterin. 7,8-Dihydroneopterin <=> Glycolaldehyde + 6-(Hydroxymethyl)-7,8-dihydropterin (R03504, EC 4.1.2.25). Catalysed by 7,8-dihydroneopterin aldolase/epimerase/oxygenase: folB (K6K41_06050), folB (K6K41_25445).
8. 6-(Hydroxymethyl)-7,8-dihydropterin <=> 6-Hydroxymethyl-7,8-dihydropterin diphosphate. ATP + 6-(Hydroxymethyl)-7,8-dihydropterin <=> AMP + 6-Hydroxymethyl-7,8-dihydropterin diphosphate (R03503, EC 2.7.6.3). Catalysed by 2-amino-4-hydroxy-6-hydroxymethyldihydropteridine diphosphokinase: folK (K6K41_25440).
9. From the product of step 7: 6-(Hydroxymethyl)-7,8-dihydropterin <=> Dihydropteroate. 6-(Hydroxymethyl)-7,8-dihydropterin + 4-Aminobenzoate <=> Dihydropteroate + H2O (R03066, EC 2.5.1.15). Catalysed by dihydropteroate synthase: folP (K6K41_03970).
10. From the product of step 8: 6-Hydroxymethyl-7,8-dihydropterin diphosphate <=> Dihydropteroate. 6-Hydroxymethyl-7,8-dihydropterin diphosphate + 4-Aminobenzoate <=> Diphosphate + Dihydropteroate (R03067, EC 2.5.1.15). Catalysed by dihydropteroate synthase: folP.
11. Dihydropteroate <=> Dihydrofolate. Reaction R02237.
12. Dihydrofolate <=> Tetrahydrofolate. Tetrahydrofolate + NAD+ <=> Dihydrofolate + NADH + H+ (R00936, EC 1.5.1.3). Catalysed by dihydrofolate reductase: K6K41_03200. Alternatively: Tetrahydrofolate + NADP+ <=> Dihydrofolate + NADPH + H+ (R00939, EC 1.5.1.3). Catalysed by dihydrofolate reductase: K6K41_03200.

De novo purine biosynthesis, PRPP + glutamine => IMP (module M00048, partly present):
1. 5-Phospho-alpha-D-ribose 1-diphosphate + L-Glutamine <=> 5-Phosphoribosylamine. 5-Phosphoribosylamine + Diphosphate + L-Glutamate <=> L-Glutamine + 5-Phospho-alpha-D-ribose 1-diphosphate + H2O (R01072, EC 2.4.2.14). Catalysed by amidophosphoribosyltransferase: purF (K6K41_23875).
2. 5-Phosphoribosylamine <=> 5'-Phosphoribosylglycinamide. ATP + 5-Phosphoribosylamine + Glycine <=> ADP + Orthophosphate + 5'-Phosphoribosylglycinamide (R04144, EC 6.3.4.13). Catalysed by phosphoribosylamine---glycine ligase: purD (K6K41_09150).
3. 5'-Phosphoribosylglycinamide <=> 5'-Phosphoribosyl-N-formylglycinamide. 10-Formyltetrahydrofolate + 5'-Phosphoribosylglycinamide <=> Tetrahydrofolate + 5'-Phosphoribosyl-N-formylglycinamide (R04325, EC 2.1.2.2). Catalysed by phosphoribosylglycinamide formyltransferase 1: purN (K6K41_26405).
4. 5'-Phosphoribosyl-N-formylglycinamide <=> 2-(Formamido)-N1-(5'-phosphoribosyl)acetamidine. ATP + 5'-Phosphoribosyl-N-formylglycinamide + L-Glutamine + H2O <=> ADP + Orthophosphate + 2-(Formamido)-N1-(5'-phosphoribosyl)acetamidine + L-Glutamate (R04463, EC 6.3.5.3). Catalysed by phosphoribosylformylglycinamidine synthase subunit PurS: purS (K6K41_21485); phosphoribosylformylglycinamidine synthase subunit PurL: purL (K6K41_21530).
5. 2-(Formamido)-N1-(5'-phosphoribosyl)acetamidine <=> Aminoimidazole ribotide. ATP + 2-(Formamido)-N1-(5'-phosphoribosyl)acetamidine <=> ADP + Orthophosphate + Aminoimidazole ribotide (R04208, EC 6.3.3.1). Catalysed by phosphoribosylformylglycinamidine cyclo-ligase: purM (K6K41_26410).
6. Aminoimidazole ribotide <=> 5-Carboxyamino-1-(5-phospho-D-ribosyl)imidazole. ATP + Aminoimidazole ribotide + HCO3- <=> ADP + Orthophosphate + 5-Carboxyamino-1-(5-phospho-D-ribosyl)imidazole (R07404, EC 6.3.4.18). Catalysed by 5-(carboxyamino)imidazole ribonucleotide synthase: K6K41_21310.
7. 5-Carboxyamino-1-(5-phospho-D-ribosyl)imidazole <=> 1-(5-Phospho-D-ribosyl)-5-amino-4-imidazolecarboxylate (R07405, EC 5.4.99.18). Catalysed by 5-(carboxyamino)imidazole ribonucleotide mutase: purE (K6K41_21315).
8. 1-(5-Phospho-D-ribosyl)-5-amino-4-imidazolecarboxylate <=> 1-(5'-Phosphoribosyl)-5-amino-4-(N-succinocarboxamide)-imidazole. ATP + 1-(5-Phospho-D-ribosyl)-5-amino-4-imidazolecarboxylate + L-Aspartate <=> ADP + Orthophosphate + 1-(5'-Phosphoribosyl)-5-amino-4-(N-succinocarboxamide)-imidazole (R04591, EC 6.3.2.6). Catalysed by phosphoribosylaminoimidazole-succinocarboxamide synthase: K6K41_21475.
9. 1-(5'-Phosphoribosyl)-5-amino-4-(N-succinocarboxamide)-imidazole <=> 1-(5'-Phosphoribosyl)-5-amino-4-imidazolecarboxamide. 1-(5'-Phosphoribosyl)-5-amino-4-(N-succinocarboxamide)-imidazole <=> Fumarate + 1-(5'-Phosphoribosyl)-5-amino-4-imidazolecarboxamide (R04559, EC 4.3.2.2). Catalysed by adenylosuccinate lyase: purB.
10. 1-(5'-Phosphoribosyl)-5-amino-4-imidazolecarboxamide <=> 1-(5'-Phosphoribosyl)-5-formamido-4-imidazolecarboxamide. 10-Formyltetrahydrofolate + 1-(5'-Phosphoribosyl)-5-amino-4-imidazolecarboxamide <=> Tetrahydrofolate + 1-(5'-Phosphoribosyl)-5-formamido-4-imidazolecarboxamide (R04560, EC 2.1.2.3). Catalysed by phosphoribosylaminoimidazolecarboxamide formyltransferase / IMP cyclohydrolase: purH (K6K41_14680).
11. 1-(5'-Phosphoribosyl)-5-formamido-4-imidazolecarboxamide <=> IMP. IMP + H2O <=> 1-(5'-Phosphoribosyl)-5-formamido-4-imidazolecarboxamide (R01127, EC 3.5.4.10). Catalysed by phosphoribosylaminoimidazolecarboxamide formyltransferase / IMP cyclohydrolase: purH.

Pentose phosphate pathway (Pentose phosphate cycle) (module M00004, partly present):
1. beta-D-Glucose 6-phosphate <=> D-Glucono-1,5-lactone 6-phosphate. Reaction R02736 (zwf), as in step 1 of module M00006. Alternatively: Reaction R10907 (zwf), as in step 1 of module M00006.
2. D-Glucono-1,5-lactone 6-phosphate <=> 6-Phospho-D-gluconate. Reaction R02035 (pgl), as in step 2 of module M00006.
3. 6-Phospho-D-gluconate <=> D-Ribulose 5-phosphate. Reaction R01528 (gnd), as in step 3 of module M00006. Alternatively: Reaction R10221 (gnd), as in step 3 of module M00006.
4. D-Ribulose 5-phosphate <=> D-Xylulose 5-phosphate (R01529, EC 5.1.3.1). Catalysed by ribulose-phosphate 3-epimerase: rpe (K6K41_25415).
5. From the product of step 3: D-Ribulose 5-phosphate <=> D-Ribose 5-phosphate. Reaction R01056.
6. D-Ribose 5-phosphate + D-Xylulose 5-phosphate <=> Sedoheptulose 7-phosphate + D-Glyceraldehyde 3-phosphate. Sedoheptulose 7-phosphate + D-Glyceraldehyde 3-phosphate <=> D-Ribose 5-phosphate + D-Xylulose 5-phosphate (R01641, EC 2.2.1.1). Catalysed by transketolase: tkt (K6K41_07950).
7. Sedoheptulose 7-phosphate + D-Glyceraldehyde 3-phosphate <=> D-Erythrose 4-phosphate + D-Fructose 6-phosphate (R08575, EC 2.2.1.2). Catalysed by transaldolase: fsa (K6K41_08885).
8. D-Erythrose 4-phosphate + D-Xylulose 5-phosphate <=> D-Fructose 6-phosphate + D-Glyceraldehyde 3-phosphate. D-Fructose 6-phosphate + D-Glyceraldehyde 3-phosphate <=> D-Erythrose 4-phosphate + D-Xylulose 5-phosphate (R01067, EC 2.2.1.1). Catalysed by transketolase: tkt.
9. D-Fructose 6-phosphate <=> alpha-D-Glucose 6-phosphate. Reaction R13199.
10. alpha-D-Glucose 6-phosphate <=> beta-D-Glucose 6-phosphate. Reaction R02739.

Citrate cycle (TCA cycle, Krebs cycle) (module M00009, partly present):
1. Acetyl-CoA + Oxaloacetate <=> Citrate. Citrate + CoA <=> Acetyl-CoA + H2O + Oxaloacetate (R00351, EC 2.3.3.1). Catalysed by citrate synthase: gltA (K6K41_22280).
2. Citrate <=> Isocitrate. Reaction R01325 then R01900 or R01324.
3. Isocitrate <=> 2-Oxoglutarate. Isocitrate + NADP+ <=> Oxalosuccinate + NADPH + H+ (R01899, EC 1.1.1.42). Catalysed by isocitrate dehydrogenase: K6K41_04935. Then: Oxalosuccinate <=> 2-Oxoglutarate + CO2 (R00268, EC 1.1.1.42). Catalysed by isocitrate dehydrogenase: K6K41_04935. Alternatively: Isocitrate + NADP+ <=> 2-Oxoglutarate + CO2 + NADPH + H+ (R00267, EC 1.1.1.42). Catalysed by isocitrate dehydrogenase: K6K41_04935.
4. 2-Oxoglutarate + Enzyme N6-(lipoyl)lysine => [Dihydrolipoyllysine-residue succinyltransferase] S-succinyldihydrolipoyllysine. 2-Oxoglutarate + Thiamin diphosphate <=> 3-Carboxy-1-hydroxypropyl-ThPP + CO2 (R00621, EC 1.2.4.2). Catalysed by 2-oxoglutarate dehydrogenase E1 component: K6K41_14880. Then: 3-Carboxy-1-hydroxypropyl-ThPP + Enzyme N6-(lipoyl)lysine <=> [Dihydrolipoyllysine-residue succinyltransferase] S-succinyldihydrolipoyllysine + Thiamin diphosphate (R03316, EC 1.2.4.2). Catalysed by 2-oxoglutarate dehydrogenase E1 component: K6K41_14880. Alternatively: 2-Oxoglutarate + Enzyme N6-(lipoyl)lysine <=> [Dihydrolipoyllysine-residue succinyltransferase] S-succinyldihydrolipoyllysine + CO2 (R01700, EC 1.2.4.2). Catalysed by 2-oxoglutarate dehydrogenase E1 component: K6K41_14880.
5. [Dihydrolipoyllysine-residue succinyltransferase] S-succinyldihydrolipoyllysine => Succinyl-CoA + Enzyme N6-(dihydrolipoyl)lysine. Reaction R02570.
6. Enzyme N6-(dihydrolipoyl)lysine <=> Enzyme N6-(lipoyl)lysine. Enzyme N6-(dihydrolipoyl)lysine + NAD+ <=> Enzyme N6-(lipoyl)lysine + NADH + H+ (R07618, EC 1.8.1.4). Catalysed by dihydrolipoyl dehydrogenase: lpdA (K6K41_18960), lpdA (K6K41_26740).
7. Succinyl-CoA <=> Succinate. ATP + Succinate + CoA <=> ADP + Orthophosphate + Succinyl-CoA (R00405, EC 6.2.1.5). Catalysed by succinyl-CoA synthetase alpha subunit: sucD (K6K41_14875), sucD (K6K41_25335); succinyl-CoA synthetase beta subunit: K6K41_25330.
8. Succinate <=> Fumarate. Quinone + Succinate <=> Hydroquinone + Fumarate (R02164, EC 1.3.5.1). Catalysed by succinate dehydrogenase flavoprotein subunit: sdhA (K6K41_13760); succinate dehydrogenase iron-sulfur subunit: K6K41_13750; succinate dehydrogenase cytochrome b subunit: sdhC (K6K41_13770); succinate dehydrogenase membrane anchor subunit: sdhD (K6K41_13765).
9. Fumarate <=> (S)-Malate. (S)-Malate <=> Fumarate + H2O (R01082, EC 4.2.1.2). Catalysed by fumarate hydratase, class I: K6K41_03690.
10. (S)-Malate <=> Oxaloacetate. (S)-Malate + Quinone <=> Oxaloacetate + Hydroquinone (R00361, EC 1.1.5.4). Catalysed by malate dehydrogenase (quinone): mqo (K6K41_23750).

Reductive pentose phosphate cycle (Calvin cycle) (module M00165, partly present):
1. CO2 + D-Ribulose 1,5-bisphosphate <=> 3-Phospho-D-glycerate. Reaction R00024.
2. 3-Phospho-D-glycerate <=> 3-Phospho-D-glyceroyl phosphate. ATP + 3-Phospho-D-glycerate <=> ADP + 3-Phospho-D-glyceroyl phosphate (R01512, EC 2.7.2.3). Catalysed by phosphoglycerate kinase: K6K41_07965.
3. 3-Phospho-D-glyceroyl phosphate <=> D-Glyceraldehyde 3-phosphate. D-Glyceraldehyde 3-phosphate + Orthophosphate + NAD+ <=> 3-Phospho-D-glyceroyl phosphate + NADH + H+ (R01061, EC 1.2.1.12). Catalysed by glyceraldehyde 3-phosphate dehydrogenase (phosphorylating): gap (K6K41_07955).
4. D-Glyceraldehyde 3-phosphate <=> Glycerone phosphate (R01015, EC 5.3.1.1). Catalysed by triosephosphate isomerase (TIM): tpiA (K6K41_26480).
5. D-Glyceraldehyde 3-phosphate + Glycerone phosphate <=> D-Fructose 1,6-bisphosphate. Reaction R01068.
6. D-Fructose 1,6-bisphosphate <=> D-Fructose 6-phosphate. D-Fructose 1,6-bisphosphate + H2O <=> D-Fructose 6-phosphate + Orthophosphate (R00762, EC 3.1.3.11). Catalysed by fructose-1,6-bisphosphatase I: K6K41_25425; fructose-1,6-bisphosphatase II / sedoheptulose-1,7-bisphosphatase: glpX (K6K41_25180).
7. D-Fructose 6-phosphate + D-Glyceraldehyde 3-phosphate <=> D-Erythrose 4-phosphate + D-Xylulose 5-phosphate. Reaction R01067 (tkt), as in step 8 of module M00004.
8. D-Erythrose 4-phosphate + Glycerone phosphate <=> Sedoheptulose 1,7-bisphosphate. Reaction R01829.
9. From the product of step 7: D-Erythrose 4-phosphate + D-Fructose 6-phosphate <=> Sedoheptulose 7-phosphate + D-Glyceraldehyde 3-phosphate. Reaction R08575 (fsa), as in step 7 of module M00004.
10. From the product of step 8: Sedoheptulose 1,7-bisphosphate <=> Sedoheptulose 7-phosphate. Sedoheptulose 1,7-bisphosphate + H2O <=> Sedoheptulose 7-phosphate + Orthophosphate (R01845, EC 3.1.3.11, 3.1.3.37). Catalysed by fructose-1,6-bisphosphatase II / sedoheptulose-1,7-bisphosphatase: glpX.
11. Sedoheptulose 7-phosphate + D-Glyceraldehyde 3-phosphate <=> D-Ribose 5-phosphate + D-Xylulose 5-phosphate. Reaction R01641 (tkt), as in step 6 of module M00004.
12. D-Ribose 5-phosphate <=> D-Ribulose 5-phosphate. Reaction R01056.
13. From the product of step 11: D-Xylulose 5-phosphate <=> D-Ribulose 5-phosphate. Reaction R01529 (rpe), as in step 4 of module M00004.
14. D-Ribulose 5-phosphate <=> D-Ribulose 1,5-bisphosphate. Reaction R01523.

Lysine biosynthesis, succinyl-DAP pathway, aspartate => lysine (module M00016, partly present):
1. L-Aspartate <=> 4-Phospho-L-aspartate. ATP + L-Aspartate <=> ADP + 4-Phospho-L-aspartate (R00480, EC 2.7.2.4). Catalysed by aspartate kinase: K6K41_11250.
2. 4-Phospho-L-aspartate <=> L-Aspartate 4-semialdehyde. L-Aspartate 4-semialdehyde + Orthophosphate + NADP+ <=> 4-Phospho-L-aspartate + NADPH + H+ (R02291, EC 1.2.1.11). Catalysed by aspartate-semialdehyde dehydrogenase: K6K41_13810.
3. L-Aspartate 4-semialdehyde <=> (2S,4S)-4-Hydroxy-2,3,4,5-tetrahydrodipicolinate. L-Aspartate 4-semialdehyde + Pyruvate <=> (2S,4S)-4-Hydroxy-2,3,4,5-tetrahydrodipicolinate + H2O (R10147, EC 4.3.3.7). Catalysed by 4-hydroxy-tetrahydrodipicolinate synthase: K6K41_16660, dapA (K6K41_26845).
4. (2S,4S)-4-Hydroxy-2,3,4,5-tetrahydrodipicolinate <=> 2,3,4,5-Tetrahydrodipicolinate. 2,3,4,5-Tetrahydrodipicolinate + NAD+ + H2O <=> (2S,4S)-4-Hydroxy-2,3,4,5-tetrahydrodipicolinate + NADH + H+ (R04198, EC 1.17.1.8). Catalysed by 4-hydroxy-tetrahydrodipicolinate reductase: dapB (K6K41_11860). Alternatively: 2,3,4,5-Tetrahydrodipicolinate + NADP+ + H2O <=> (2S,4S)-4-Hydroxy-2,3,4,5-tetrahydrodipicolinate + NADPH + H+ (R04199, EC 1.17.1.8). Catalysed by 4-hydroxy-tetrahydrodipicolinate reductase: dapB.
5. 2,3,4,5-Tetrahydrodipicolinate <=> N-Succinyl-2-L-amino-6-oxoheptanedioate. Succinyl-CoA + 2,3,4,5-Tetrahydrodipicolinate + H2O <=> CoA + N-Succinyl-2-L-amino-6-oxoheptanedioate (R04365, EC 2.3.1.117). Catalysed by 2,3,4,5-tetrahydropyridine-2,6-dicarboxylate N-succinyltransferase: dapD (K6K41_13720).
6. N-Succinyl-2-L-amino-6-oxoheptanedioate <=> N-Succinyl-LL-2,6-diaminoheptanedioate. N-Succinyl-LL-2,6-diaminoheptanedioate + 2-Oxoglutarate <=> N-Succinyl-2-L-amino-6-oxoheptanedioate + L-Glutamate (R04475, EC 2.6.1.17). Catalysed by acetylornithine/N-succinyldiaminopimelate aminotransferase: K6K41_15145; N-succinyldiaminopimelate aminotransferase: K6K41_27415.
7. N-Succinyl-LL-2,6-diaminoheptanedioate <=> LL-2,6-Diaminoheptanedioate. N-Succinyl-LL-2,6-diaminoheptanedioate + H2O <=> Succinate + LL-2,6-Diaminoheptanedioate (R02734, EC 3.5.1.18). Catalysed by succinyl-diaminopimelate desuccinylase: dapE (K6K41_13725).
8. LL-2,6-Diaminoheptanedioate <=> meso-2,6-Diaminoheptanedioate. Reaction R02735.
9. meso-2,6-Diaminoheptanedioate <=> L-Lysine. Reaction R00451.

Histidine biosynthesis, PRPP => histidine (module M00026, partly present):
1. 5-Phospho-alpha-D-ribose 1-diphosphate <=> 1-(5-Phospho-D-ribosyl)-ATP. Reaction R01071.
2. 1-(5-Phospho-D-ribosyl)-ATP <=> Phosphoribosyl-AMP. 1-(5-Phospho-D-ribosyl)-ATP + H2O <=> Phosphoribosyl-AMP + Diphosphate (R04035, EC 3.6.1.31). Catalysed by phosphoribosyl-ATP pyrophosphohydrolase: hisE (K6K41_08815), K6K41_14150.
3. Phosphoribosyl-AMP <=> 5-(5-Phospho-D-ribosylaminoformimino)-1-(5-phosphoribosyl)-imidazole-4-carboxamide. Phosphoribosyl-AMP + H2O <=> 5-(5-Phospho-D-ribosylaminoformimino)-1-(5-phosphoribosyl)-imidazole-4-carboxamide (R04037, EC 3.5.4.19). Catalysed by phosphoribosyl-AMP cyclohydrolase: hisI (K6K41_03405).
4. 5-(5-Phospho-D-ribosylaminoformimino)-1-(5-phosphoribosyl)-imidazole-4-carboxamide <=> N-(5'-Phospho-D-1'-ribulosylformimino)-5-amino-1-(5''-phospho-D-ribosyl)-4-imidazolecarboxamide. Reaction R04640.
5. N-(5'-Phospho-D-1'-ribulosylformimino)-5-amino-1-(5''-phospho-D-ribosyl)-4-imidazolecarboxamide <=> D-erythro-1-(Imidazol-4-yl)glycerol 3-phosphate. N-(5'-Phospho-D-1'-ribulosylformimino)-5-amino-1-(5''-phospho-D-ribosyl)-4-imidazolecarboxamide + L-Glutamine <=> D-erythro-1-(Imidazol-4-yl)glycerol 3-phosphate + 1-(5'-Phosphoribosyl)-5-amino-4-imidazolecarboxamide + L-Glutamate (R04558, EC 4.3.2.10). Catalysed by imidazole glycerol-phosphate synthase subunit HisF: hisF (K6K41_14145); imidazole glycerol-phosphate synthase subunit HisH: hisH (K6K41_14135).
6. D-erythro-1-(Imidazol-4-yl)glycerol 3-phosphate <=> 3-(Imidazol-4-yl)-2-oxopropyl phosphate. D-erythro-1-(Imidazol-4-yl)glycerol 3-phosphate <=> 3-(Imidazol-4-yl)-2-oxopropyl phosphate + H2O (R03457, EC 4.2.1.19). Catalysed by imidazoleglycerol-phosphate dehydratase: hisB (K6K41_14125).
7. 3-(Imidazol-4-yl)-2-oxopropyl phosphate <=> L-Histidinol phosphate. L-Histidinol phosphate + 2-Oxoglutarate <=> 3-(Imidazol-4-yl)-2-oxopropyl phosphate + L-Glutamate (R03243, EC 2.6.1.9). Catalysed by histidinol-phosphate aminotransferase: K6K41_16510.
8. L-Histidinol phosphate <=> L-Histidinol. Reaction R03013.
9. L-Histidinol <=> L-Histidinal. L-Histidinol + NAD+ <=> L-Histidinal + NADH + H+ (R03012, EC 1.1.1.23). Catalysed by histidinol dehydrogenase: hisD (K6K41_14760).
10. L-Histidinal <=> L-Histidine. L-Histidinal + H2O + NAD+ <=> L-Histidine + NADH + H+ (R01163, EC 1.1.1.23). Catalysed by histidinol dehydrogenase: hisD.

Heme biosynthesis, plants and bacteria, glutamate => heme (module M00121, partly present):
1. L-Glutamate <=> L-Glutamyl-tRNA(Glu). tRNA(Glu) + L-Glutamate + ATP <=> L-Glutamyl-tRNA(Glu) + Diphosphate + AMP (R05578, EC 6.1.1.17). Catalysed by glutamyl-tRNA synthetase: K6K41_03135.
2. L-Glutamyl-tRNA(Glu) <=> (S)-4-Amino-5-oxopentanoate. Reaction R04109.
3. (S)-4-Amino-5-oxopentanoate <=> 5-Aminolevulinate. Reaction R02272.
4. 5-Aminolevulinate <=> Porphobilinogen. 2 5-Aminolevulinate <=> Porphobilinogen + 2 H2O (R00036, EC 4.2.1.24). Catalysed by porphobilinogen synthase: hemB (K6K41_27060).
5. Porphobilinogen <=> Hydroxymethylbilane. 4 Porphobilinogen + H2O <=> Hydroxymethylbilane + 4 Ammonia (R00084, EC 2.5.1.61). Catalysed by hydroxymethylbilane synthase: hemC (K6K41_14580).
6. Hydroxymethylbilane <=> Uroporphyrinogen III. Hydroxymethylbilane <=> Uroporphyrinogen III + H2O (R03165, EC 4.2.1.75). Catalysed by uroporphyrinogen-III synthase: K6K41_14575.
7. Uroporphyrinogen III <=> Coproporphyrinogen III. Uroporphyrinogen III <=> Coproporphyrinogen III + 4 CO2 (R03197, EC 4.1.1.37). Catalysed by uroporphyrinogen decarboxylase: hemE (K6K41_14040).
8. Coproporphyrinogen III <=> Protoporphyrinogen IX. Coproporphyrinogen III + Oxygen <=> Protoporphyrinogen IX + 2 CO2 + 2 H2O (R03220, EC 1.3.3.3). Catalysed by coproporphyrinogen III oxidase: hemF (K6K41_07600).
9. Protoporphyrinogen IX <=> Protoporphyrin. Protoporphyrinogen IX + 3 Acceptor <=> Protoporphyrin + 3 Reduced acceptor (R12605, EC 1.3.99.-). Catalysed by protoporphyrinogen IX oxidase: hemJ (K6K41_14035).
10. Protoporphyrin <=> Heme. Reaction R00310.

Cobalamin biosynthesis, cobyrinate a,c-diamide => cobalamin (module M00122, partly present):
1. Cob(II)yrinate a,c diamide <=> Adenosyl cobyrinate a,c diamide. 2 ATP + 2 Cob(II)yrinate a,c diamide + [Reduced NADPH---hemoprotein reductase] <=> 2 Triphosphate + 2 Adenosyl cobyrinate a,c diamide + [Oxidized NADPH---hemoprotein reductase] (R12184, EC 2.5.1.17). Catalysed by cob(I)alamin adenosyltransferase: K6K41_15595; cob(I)alamin adenosyltransferase: cobO (K6K41_26905).
2. Adenosyl cobyrinate a,c diamide <=> Adenosyl cobyrinate hexaamide. Adenosyl cobyrinate a,c diamide + 4 L-Glutamine + 4 ATP + 4 H2O <=> Adenosyl cobyrinate hexaamide + 4 L-Glutamate + 4 Orthophosphate + 4 ADP (R05225, EC 6.3.5.10). Catalysed by adenosylcobyric acid synthase: K6K41_26910.
3. Adenosyl cobyrinate hexaamide <=> Adenosyl cobinamide. Reaction R07302.
4. Adenosyl cobinamide <=> Adenosyl cobinamide phosphate. Adenosyl cobinamide + ATP <=> Adenosyl cobinamide phosphate + ADP (R05221, EC 2.7.1.156). Catalysed by adenosylcobinamide kinase / adenosylcobinamide-phosphate guanylyltransferase: cobU (K6K41_26890). Alternatively: Adenosyl cobinamide + GTP <=> Adenosyl cobinamide phosphate + GDP (R06558, EC 2.7.1.156). Catalysed by adenosylcobinamide kinase / adenosylcobinamide-phosphate guanylyltransferase: cobU.
5. Adenosyl cobinamide phosphate <=> Adenosine-GDP-cobinamide. Adenosyl cobinamide phosphate + GTP <=> Adenosine-GDP-cobinamide + Diphosphate (R05222, EC 2.7.7.62). Catalysed by adenosylcobinamide kinase / adenosylcobinamide-phosphate guanylyltransferase: cobU.
6. New starting compound: Dimethylbenzimidazole <=> N1-(5-Phospho-alpha-D-ribosyl)-5,6-dimethylbenzimidazole. Nicotinate D-ribonucleotide + Dimethylbenzimidazole <=> Nicotinate + N1-(5-Phospho-alpha-D-ribosyl)-5,6-dimethylbenzimidazole + H+ (R04148, EC 2.4.2.21). Catalysed by nicotinate-nucleotide--dimethylbenzimidazole phosphoribosyltransferase: cobT (K6K41_27325).
7. N1-(5-Phospho-alpha-D-ribosyl)-5,6-dimethylbenzimidazole <=> alpha-Ribazole. Reaction R04594.
